AGORA2 Escherichia coli KTE235: Histidine metabolism
Organism: Escherichia coli KTE235
17 reactions and 21 genes.

reaction | equation | compartment | EC | gene rule | PMID
ATP phosphoribosyltransferase | ATP + 5-Phospho-alpha-D-ribose 1-diphosphate → Diphosphate + 1-(5-Phosphoribosyl)-ATP | cytosol | 2.4.2.17 | 1181779.3.1877_1.peg | -
phosphoribosyl-ATP pyrophosphatase | H2O + 1-(5-Phosphoribosyl)-ATP → H+ + Diphosphate + 1-(5-Phosphoribosyl)-AMP | cytosol | 3.6.1.31 | 1181779.3.1884_5_4.peg | -
phosphoribosyl-AMP cyclohydrolase | H2O + 1-(5-Phosphoribosyl)-AMP → 1-(5-Phosphoribosyl)-5-[(5-phosphoribosylamino)methylideneamino]imidazole-4-carboxamide | cytosol | 3.5.4.19 | 1181779.3.1884_5_4.peg | -
1-(5-phosphoribosyl)-5-[(5-phosphoribosylamino)methylideneamino)imidazole-4-carboxamide isomerase | 1-(5-Phosphoribosyl)-5-[(5-phosphoribosylamino)methylideneamino]imidazole-4-carboxamide ⇌ 5-[(5-phospho-1-deoxyribulos-1-ylamino)methylideneamino]-1-(5-phosphoribosyl)imidazole-4-carboxamide | cytosol | 5.3.1.16 | 1181779.3.1882_6.peg | -
Imidazole-glycerol-3-phosphate synthase | L-glutamine + 5-[(5-phospho-1-deoxyribulos-1-ylamino)methylideneamino]-1-(5-phosphoribosyl)imidazole-4-carboxamide → 5-Amino-1-(5-Phospho-D-ribosyl)imidazole-4-carboxamide + D-erythro-1-(Imidazol-4-yl)glycerol 3-phosphate + L-glutamate + H+ | cytosol | 2.4.2.- | 1181779.3.1881_7.peg | -
imidazoleglycerol-phosphate dehydratase | D-erythro-1-(Imidazol-4-yl)glycerol 3-phosphate → H2O + 3-(Imidazol-4-yl)-2-oxopropyl phosphate | cytosol | 4.2.1.19 | 1181779.3.1880_11_8.peg | -
Histidinol-phosphate aminotransferase (EC 2.6.1.9) | 2-Oxoglutarate + L-Histidinol phosphate ⇌ L-glutamate + 3-(Imidazol-4-yl)-2-oxopropyl phosphate | cytosol | 2.6.1.9 | 1181779.3.1879_9.peg | -
formimidoylglutamase | N-Formimidoyl-L-glutamate + H2O + H+ → Formamide + L-glutamate | cytosol | 3.5.3.8 | A195_RS05055 | -
histidinol-phosphatase | H2O + L-Histidinol phosphate → L-Histidinol + phosphate | cytosol | 3.1.3.15 | 1181779.3.1880_11_8.peg | -
histidinol dehydrogenase | H2O + L-Histidinol + 2 NAD+ → 3 H+ + L-histidine + 2 NADH | cytosol | 1.1.1.23 | 1181779.3.1878_15.peg | -
Histidase | L-histidine → Ammonium + Urocanate | cytosol | 4.3.1.3 | WP_001316209.1 or A195_RS0124835 | -
Histidine Decarboxylase | H+ + L-histidine → CO2 + Histamine | cytosol | 4.1.1.22, 4.1.1.28 | A195_RS05300 or WP_001005579.1 | -
L-histidinol:NAD+ oxidoreductase | L-Histidinol + NAD+ ⇌ H+ + L-Histidinal + NADH | cytosol | - | (WP_001376955.1 or A195_RS15765) or (A195_RS15765 or WP_001376955.1) | -
L-histidinal:NAD+ oxidoreductase | H2O + L-Histidinal + NAD+ → 2 H+ + L-histidine + NADH | cytosol | - | (WP_001376955.1 or A195_RS15765) or (WP_001376955.1 or A195_RS15765) | -
Imidazole Acetaldeyde Dehydrogenase | H2O + imidazole-4-acetaldehyde + NAD+ → 2 H+ + imidazol-4-ylacetate + NADH | cytosol | 1.2.1.3 | WP_001065562.1 or WP_001075682.1 or WP_001309845.1 or WP_000153502.1 or WP_000115926.1 | -
iad[c] amidohydrolase | H2O + Indole-3-acetamide → indole-3-acetate + Ammonium | cytosol | 3.5.1.4 | A195_RS01750 | -
N-Formyl-L-aspartate amidohydrolase | H2O + N-Formyl-L-aspartate ⇌ L-aspartate + Formate | cytosol | - | A195_RS17225 | -

Genes: 1181779.3.1877_1.peg, A195_RS05055, WP_001316209.1, A195_RS0124835, A195_RS05300, WP_001005579.1, 1181779.3.1878_15.peg, WP_001376955.1, A195_RS15765, 1181779.3.1880_11_8.peg, 1181779.3.1879_9.peg, 1181779.3.1881_7.peg, WP_001065562.1, WP_001075682.1, WP_001309845.1, WP_000153502.1, WP_000115926.1, A195_RS01750, A195_RS17225, 1181779.3.1884_5_4.peg, 1181779.3.1882_6.peg